One subsystem of SRR9219969.asm1 (Gibbons-Lab/2021_microbiome_course_data), a genome-scale metabolic model of an organism or community that the file does not name: 4 reactions and 8 genes.
The model file names no subsystems; reactions are grouped by the subsystem or pathway that their identifiers have in BiGG, VMH, KEGG or MetaCyc, so a group may be only a fragment of its pathway.

reaction | equation | compartment | EC | gene rule | PMID
FRD5 | Fumarate + Menaquinol 6 => Menaquinone 6 + Succinate | cytosol | 1.3.99.1 | k141_165_22 | -
Pyruvate carboxylase | ATP + Bicarbonate + Pyruvate => ADP + H+ + Oxaloacetate + Phosphate | cytosol | 6.4.1.1 | k141_154_274 or k141_154_275 | -
Pyruvate dehydrogenase (dihydrolipoamide dehydrogenase) reversible | Dihydrolipoamide + NAD+ => H+ + Lipoamide + NADH | cytosol | 1.8.1.4 | k141_17_44 or k141_25_31 or k141_36_66 or k141_48_25 | -
Oxoglutarate dehydrogenase (lipoamide) | 2-Oxoglutarate + H+ + Lipoamide <=> CO2 + S Succinyldihydrolipoamide | cytosol | 1.2.4.2 | k141_31_33 | -

Subsystem: TCA cycle